Drug metabolism - cytochrome P450 in Escherichia coli O157:H7 str. EC4024
Subsystem of Escherichia_8 (cgj-tang/MAMBO_MCMC_run), a genome-scale metabolic model of Escherichia coli O157:H7 str. EC4024. It holds 3 reactions and 5 genes.
The model file names no subsystems; reactions are grouped by the subsystem or pathway that their identifiers have in BiGG, VMH, KEGG or MetaCyc, so a group may be only a fragment of its pathway.

1. 4-hydroxy-5-phenyltetrahydro-1,3-oxazin-2-one:NAD+ oxidoreductase (rxn11838_c0), EC 1.1.1.1
   NAD + 4-Hydroxy-5-phenyltetrahydro-1,3-oxazin-2-one ⇌ NADH + H+ + 5-Phenyl-1,3-oxazinane-2,4-dione  (cytosol_0)
   Genes: (fig|444454.5.peg.3563) or (fig|444454.5.peg.6208) or (fig|444454.5.peg.4841) or (fig|444454.5.peg.4334) or (fig|444454.5.peg.990)

2. alcophosphamide:NAD+ oxidoreductase (rxn11809_c0), EC 1.1.1.1
   NADH + H+ + Aldophosphamide ⇌ NAD + Alcophosphamide  (cytosol_0)
   Genes: (fig|444454.5.peg.6208) or (fig|444454.5.peg.3563) or (fig|444454.5.peg.4334) or (fig|444454.5.peg.990) or (fig|444454.5.peg.4841)

3. 2-phenyl-1,3-propanediol monocarbamate:NAD+ oxidoreductase (rxn11834_c0), EC 1.1.1.1
   NAD + 2-Phenyl-1,3-propanediol monocarbamate ⇌ NADH + H+ + 3-Carbamoyl-2-phenylpropionaldehyde  (cytosol_0)
   Genes: (fig|444454.5.peg.6208) or (fig|444454.5.peg.3563) or (fig|444454.5.peg.4841) or (fig|444454.5.peg.4334) or (fig|444454.5.peg.990)